One subsystem of AGORA2 Mycobacterium avium subsp paratuberculosis K 10, a genome-scale metabolic model of Mycobacterium avium subsp paratuberculosis K 10, version 2.01: 14 reactions and 22 genes.
Reactions are grouped by the subsystem they have in other AGORA2 strains.

1. 4-amino-5-hydroxymethyl-2-methylpyrimidine synthetase
   5-amino-1-(5-phospho-D-ribosyl)imidazole + H2O -> 4-Amino-5-hydroxymethyl-2-methylpyrimidine + glycolaldehyde + 0.5 O2 + phosphate  (cytoplasm)
   Genes: MAP_RS20070
   MetaNetX MNXR80464

2. hydroxymethylpyrimidine kinase (ATP), EC 2.7.1.49
   4-Amino-5-hydroxymethyl-2-methylpyrimidine + ATP -> 4-Amino-2-methyl-5-phosphomethylpyrimidine + ADP + H+  (cytoplasm)
   Genes: MAP_RS20065
   MetaNetX MNXR2985

3. phosphomethylpyrimidine kinase, EC 2.7.4.7
   4-Amino-2-methyl-5-phosphomethylpyrimidine + ATP -> 2-Methyl-4-amino-5-hydroxymethylpyrimidine diphosphate + ADP  (cytoplasm)
   Genes: 262316.17.4163_18.peg
   MetaNetX MNXR69768

4. thiamine-phosphate diphosphorylase, EC 2.5.1.3
   2-Methyl-4-amino-5-hydroxymethylpyrimidine diphosphate + 4-Methyl-5-(2-phosphoethyl)-thiazole + H+ -> Diphosphate + Thiamin monophosphate  (cytoplasm)
   Genes: MAP_RS19990
   MetaNetX MNXR55960

5. thiamine-phosphate kinase, EC 2.7.4.16
   ATP + Thiamin monophosphate -> ADP + Thiamine diphosphate  (cytoplasm)
   Genes: MAP_RS15450 or WP_003875026.1

6. Thiamine-phosphate diphosphorylase
   2-Methyl-4-amino-5-hydroxymethylpyrimidine diphosphate + 4-Methyl-5-[2-(phosphonooxy)ethyl]-1,3-thiazole-2-carboxylate + 2 H+ <-> CO2 + Diphosphate + Thiamin monophosphate  (cytoplasm)
   Genes: 262316.17.4148_5.peg

7. 4-amino-2-methyl-5-phosphomethylpyrimidine synthetase
   5-amino-1-(5-phospho-D-ribosyl)imidazole + H2O + NAD+ -> 4-Amino-2-methyl-5-phosphomethylpyrimidine + 2 Formate + 3 H+ + NADH  (cytoplasm)
   MetaNetX MNXR68362

8. 4-amino-2-methyl-5-phosphomethylpyrimidine synthetase
   5-amino-1-(5-phospho-D-ribosyl)imidazole + S-Adenosyl-L-methionine -> 4-Amino-2-methyl-5-phosphomethylpyrimidine + carbon monoxide + 5-Deoxyadenosine + Formate + 2 H+ + L-methionine  (cytoplasm)
   Genes: 262316.17.4164_16.peg

9. Glycine oxidase, EC 1.4.3.19
   Glycine + O2 -> Hydrogen peroxide + Iminoglycine  (cytoplasm)
   Genes: 262316.17.4149.peg
   MetaNetX MNXR94114

10. Thiazole synthase
   1-deoxy-D-xylulose 5-phosphate + Iminoglycine + Thiocarboxy-[ThiS protein] <-> 2-[(2R,5Z)-2-Carboxy-4-methylthiazol-5(2H)-ylidene]ethyl phosphate + 2 H2O + H+ + [ThiS protein]  (cytoplasm)
   Genes: 262316.17.4151.peg

11. Glycine oxidase, EC 1.4.3.19, 1.4.3.3
   Glycine + H2O + O2 -> glyoxylate + Hydrogen peroxide + Ammonium  (cytoplasm)
   Genes: MAP_RS19995 or WP_003879274.1

12. tRNA uracil 4-sulfurtransferase
   Adenylyl-[ThiS protein] + S-sulfanylcysteine-[IscS protein] + NADPH <-> AMP + HS-[IscS protein] + NADP+ + Thiocarboxy-[ThiS protein]  (cytoplasm)
   Genes: 262316.17.1802_21.peg

13. thiazole phosphate synthesis
   ATP + L-cysteine + 1-deoxy-D-xylulose 5-phosphate + L-tyrosine -> 4-Hydroxy-benzyl alcohol + 4-Methyl-5-(2-phosphoethyl)-thiazole + L-alanine + AMP + CO2 + H2O + H+ + Diphosphate  (cytoplasm)
   Genes: MAP_RS16995 and unknown genes and (WP_003878755.1 or MAP_RS15665 or WP_010949109.1 or MAP_RS01230 or MAP_RS10780 or WP_010949486.1) and MAP_RS20005 and unknown gene
   MetaNetX MNXR69971

14. Thiamin Pyrophosphokinase (Ec 2.7.6.2)
   ATP + Thiamin -> AMP + H+ + Thiamine diphosphate  (cytoplasm)
   Genes: WP_003876318.1
   KEGG R00619; MetaNetX MNXR104886

Genes: MAP_RS20070, 262316.17.4164_16.peg, 262316.17.4151.peg, 262316.17.4149.peg, MAP_RS19995, WP_003879274.1, MAP_RS20065, 262316.17.4163_18.peg, 262316.17.1802_21.peg, MAP_RS16995, WP_003878755.1, MAP_RS15665, WP_010949109.1, MAP_RS01230, MAP_RS10780, WP_010949486.1, MAP_RS20005, WP_003876318.1, MAP_RS15450, WP_003875026.1, MAP_RS19990, 262316.17.4148_5.peg

Subsystem: Thiamine metabolism